# Metabolic pathways - Apteryx rowi (Okarito brown kiwi) (part 13 of 13)
KEGG pathway arow01100
Organism: Apteryx rowi (Okarito brown kiwi) (Eukaryotes > Animals > Birds > Palaeognathae)
Projected from a reference pathway through KEGG orthologs, so not all of it need apply to this organism.

[Further reactions]
- 20-HETE <=> Arachidonate. Arachidonate + [Reduced NADPH---hemoprotein reductase] + Oxygen <=> 20-HETE + [Oxidized NADPH---hemoprotein reductase] + H2O (R07041, EC 1.14.14.80). Catalysed by long-chain fatty acid omega-monooxygenase: 112972190.
- 11H-14,15-EETA <=> 15(S)-HPETE. 15(S)-HPETE <=> 11H-14,15-EETA (R07043, EC 1.14.14.1). Catalysed by cytochrome P450 family 2 subfamily C: 112961017, 112970877; cytochrome P450 family 2 subfamily J: 112967651, 112976566.
- 15(S)-HPETE <=> (15S)-15-Hydroxy-5,8,11-cis-13-trans-eicosatetraenoate. 2 Glutathione + 15(S)-HPETE <=> Glutathione disulfide + (15S)-15-Hydroxy-5,8,11-cis-13-trans-eicosatetraenoate + H2O (R07035, EC 1.11.1.12). Catalysed by phospholipid-hydroperoxide glutathione peroxidase: GPX4.
- 15(S)-HPETE <=> 15H-11,12-EETA (R07042, EC 1.14.14.1). Catalysed by cytochrome P450 family 2 subfamily C: 112961017, 112970877; cytochrome P450 family 2 subfamily J: 112967651, 112976566.
- 15H-11,12-EETA <=> 11,12,15-THETA. 15H-11,12-EETA + H2O <=> 11,12,15-THETA (R07044, EC 1.14.14.1). Catalysed by cytochrome P450 family 2 subfamily J: 112967651, 112976566.
- 11H-14,15-EETA <=> 11,14,15-THETA. 11H-14,15-EETA + H2O <=> 11,14,15-THETA (R07045, EC 1.14.14.1). Catalysed by cytochrome P450 family 2 subfamily J: 112967651, 112976566.
- 19(S)-HETE <=> Arachidonate. Arachidonate + [Reduced NADPH---hemoprotein reductase] + Oxygen <=> 19(S)-HETE + [Oxidized NADPH---hemoprotein reductase] + H2O (R07046, EC 1.14.14.1, 1.14.14.80). Catalysed by cytochrome P450 family 2 subfamily J: 112967651, 112976566; long-chain fatty acid omega-monooxygenase: 112972190.
- 9(10)-EpOME <=> Linoleate. Linoleate + Oxygen + NADPH + H+ <=> 9(10)-EpOME + NADP+ + H2O (R07055, EC 1.14.14.1). Catalysed by cytochrome P450 family 2 subfamily C: 112961017, 112970877; cytochrome P450 family 2 subfamily J: 112967651, 112976566; cytochrome P450 family 3 subfamily A: 112974281, 112974330.
- 12(13)-EpOME <=> Linoleate. Linoleate + Oxygen + NADPH + H+ <=> 12(13)-EpOME + NADP+ + H2O (R07056, EC 1.14.14.1). Catalysed by cytochrome P450 family 2 subfamily C: 112961017, 112970877; cytochrome P450 family 2 subfamily J: 112967651, 112976566; cytochrome P450 family 3 subfamily A: 112974281, 112974330.
- 1-(1-Alkenyl)-sn-glycero-3-phosphoethanolamine <=> O-1-Alk-1-enyl-2-acyl-sn-glycero-3-phosphoethanolamine. O-1-Alk-1-enyl-2-acyl-sn-glycero-3-phosphoethanolamine + H2O <=> 1-(1-Alkenyl)-sn-glycero-3-phosphoethanolamine + Carboxylate (R07379, EC 3.1.1.4). Catalysed by secretory phospholipase A2: PLA2G10, 112966863, 112966864, 112966865, PLA2G12B, PLA2G1B, PLA2G12A, 112974031; phospholipase B1, membrane-associated: PLB1; cytosolic phospholipase A2: 112964020, 112964026, 112964030, 112964031, 112964046, 112964047, 112964048, 112964049, 112964063, PLA2G4A; calcium-independent phospholipase A2: PLA2G6.
- 1-(1-Alkenyl)-sn-glycero-3-phosphoethanolamine <=> 1-(1-Alkenyl)-sn-glycerol. 1-(1-Alkenyl)-sn-glycero-3-phosphoethanolamine + H2O <=> 1-(1-Alkenyl)-sn-glycerol + Ethanolamine phosphate (R07380, EC 3.1.4.-). Catalysed by ectonucleotide pyrophosphatase/phosphodiesterase family member 6: ENPP6 (112976404).
- 1-(1-Alkenyl)-sn-glycero-3-phosphoethanolamine <=> 1-(1-Alkenyl)-sn-glycero-3-phosphate. 1-(1-Alkenyl)-sn-glycero-3-phosphoethanolamine + H2O <=> 1-(1-Alkenyl)-sn-glycero-3-phosphate + Ethanolamine (R07388, EC 3.1.4.39). Catalysed by ectonucleotide pyrophosphatase/phosphodiesterase family member 2: ENPP2 (112960951); lysophospholipase D: GDPD1 (112968820).
- 9-cis-Retinal <=> 9-cis-Retinoic acid. 9-cis-Retinal + Oxygen + H2O <=> 9-cis-Retinoic acid + Hydrogen peroxide (R08384, EC 1.2.3.1). Catalysed by aldehyde oxidase: 112969295, 112969296.
- 9-cis-Retinal <=> 9-cis-Retinoic acid. 9-cis-Retinal + NAD+ + H2O <=> 9-cis-Retinoic acid + NADH + H+ (R08385, EC 1.2.1.36). Catalysed by retinal dehydrogenase: ALDH1A2, ALDH1A1, ALDH1A3.
- 9-cis-Retinol <=> 9-cis-Retinal. 9-cis-Retinol + NADP+ <=> 9-cis-Retinal + NADPH + H+ (R08383, EC 1.1.1.-). Catalysed by retinol dehydrogenase 12: 112974997.
- Allopregnanolone <=> 5alpha-Pregnane-3alpha,17alpha-diol-20-one. Allopregnanolone + [Reduced NADPH---hemoprotein reductase] + Oxygen <=> 5alpha-Pregnane-3alpha,17alpha-diol-20-one + [Oxidized NADPH---hemoprotein reductase] + H2O (R13213, EC 1.14.14.19). Catalysed by steroid 17alpha-monooxygenase / 17alpha-hydroxyprogesterone deacetylase: 112967993.
- N-Acetyl-D-galactosamine <=> N-Acetyl-alpha-D-galactosamine 1-phosphate. N-Acetyl-D-galactosamine + ATP <=> N-Acetyl-alpha-D-galactosamine 1-phosphate + ADP (R08967, EC 2.7.1.157). Catalysed by N-acetylgalactosamine kinase: GALK2 (112963500).
- Links Long-chain acyl-CoA and CoA. Long-chain acyl-CoA + H2O <=> Long-chain fatty acid + CoA (R09450, EC 3.1.2.2). Catalysed by acyl-coenzyme A thioesterase 1/2/4: 112964024, 112964043, 112964045; acyl-coenzyme A thioesterase THEM4: 112974558; acyl-coenzyme A thioesterase 7: ACOT7; acyl-coenzyme A thioesterase MBLAC2: MBLAC2 (112966923).
- FADH2 <=> FAD. FAD + NADPH + H+ <=> FADH2 + NADP+ (R09520, EC 1.5.1.30). Catalysed by biliverdin reductase / flavin reductase: BLVRB.
- Phosphatidylinositol-3,4,5-trisphosphate <=> 1-Phosphatidyl-1D-myo-inositol 3,4-bisphosphate. Phosphatidylinositol-3,4,5-trisphosphate + H2O <=> 1-Phosphatidyl-1D-myo-inositol 3,4-bisphosphate + Orthophosphate (R09827, EC 3.1.3.36, 3.1.3.86). Catalysed by inositol polyphosphate 5-phosphatase INPP5B/F: OCRL, INPP5B; phosphatidylinositol-3,4,5-trisphosphate 5-phosphatase 1: INPP5D (112972921); phosphatidylinositol-3,4,5-trisphosphate 5-phosphatase 2: 112966307, INPPL1 (112972589); inositol polyphosphate 5-phosphatase INPP5E: INPP5E; synaptojanin: SYNJ2, SYNJ1.
- Leukotriene C4 <=> Leukotriene D4. Leukotriene C4 + H2O <=> Leukotriene D4 + L-Glutamate (R09875, EC 3.4.19.14). Catalysed by gamma-glutamyltranspeptidase / glutathione hydrolase / leukotriene-C4 hydrolase: GGT5, GGT1.
- 2,3-Epoxymenaquinone <=> Menaquinol. 2,3-Epoxymenaquinone + Gla protein + H2O <=> Menaquinol + Gla protein precursor + CO2 + Oxygen (R09991, EC 4.1.1.90). Catalysed by vitamin K-dependent gamma-carboxylase: GGCX.
- 2,3-Epoxymenaquinone <=> Menaquinone. 2,3-Epoxymenaquinone + Dithiothreitol <=> Menaquinone + Oxidized dithiothreitol + H2O (R09992, EC 1.17.4.4). Catalysed by vitamin-K-epoxide reductase (warfarin-sensitive): 112961823, VKORC1L1.
- Linamarin <=> Acetone cyanohydrin. Linamarin + H2O <=> Acetone cyanohydrin + beta-D-Glucose (R10040, EC 3.2.1.21). Catalysed by beta-glucosidase: 112975624; beta-glucosidase: 112972817.
- N-Acetylaspartylglutamylglutamate <=> N-Acetylaspartylglutamate. N-Acetylaspartylglutamylglutamate + H2O <=> N-Acetylaspartylglutamate + L-Glutamate (R10688, EC 3.4.17.21). Catalysed by glutamate carboxypeptidase II (folate hydrolase 1): FOLH1B (112973711).
- N-Acetylaspartylglutamate <=> N-Acetyl-L-aspartate. ATP + N-Acetyl-L-aspartate + L-Glutamate <=> ADP + Orthophosphate + N-Acetylaspartylglutamate (R10678, EC 6.3.2.41). Catalysed by beta-citrylglutamate/N-acetylaspartylglutamate synthase: RIMKLB.
- N-Acetylaspartylglutamate <=> N-Acetyl-L-aspartate. N-Acetylaspartylglutamate + H2O <=> N-Acetyl-L-aspartate + L-Glutamate (R10687, EC 3.4.17.21). Catalysed by glutamate carboxypeptidase II (folate hydrolase 1): FOLH1B.
- Very-long-chain (3R)-3-hydroxyacyl-CoA <=> Very-long-chain 3-oxoacyl-CoA. Very-long-chain (3R)-3-hydroxyacyl-CoA + NADP+ <=> Very-long-chain 3-oxoacyl-CoA + NADPH + H+ (R10826, EC 1.1.1.330). Catalysed by 17beta-estradiol 17-dehydrogenase / very-long-chain 3-oxoacyl-CoA reductase: HSD17B12.
- Very-long-chain (3R)-3-hydroxyacyl-CoA <=> Very-long-chain trans-2,3-dehydroacyl-CoA. Very-long-chain (3R)-3-hydroxyacyl-CoA <=> Very-long-chain trans-2,3-dehydroacyl-CoA + H2O (R10827, EC 4.2.1.134). Catalysed by very-long-chain (3R)-3-hydroxyacyl-CoA dehydratase: HACD1 (112969091), HACD3 (112969759), HACD4 (112969842), HACD2 (112973821).
- 1-Phosphatidyl-1D-myo-inositol 3,5-bisphosphate <=> 1-Phosphatidyl-1D-myo-inositol 5-phosphate. 1-Phosphatidyl-1D-myo-inositol 3,5-bisphosphate + H2O <=> 1-Phosphatidyl-1D-myo-inositol 5-phosphate + Orthophosphate (R10928, EC 3.1.3.95). Catalysed by myotubularin: MTM1; myotubularin-related protein 1/2: MTMR2 (112967826), MTMR1 (112972960); myotubularin-related protein 3/4: MTMR4 (112965023), MTMR3 (112971288); myotubularin-related protein 6/7/8: MTMR6 (112966125), MTMR7 (112972091), MTMR8 (112975754); myotubularin-related protein 14: MTMR14 (112976586).
- 1-Phosphatidyl-1D-myo-inositol 5-phosphate <=> 1-Phosphatidyl-D-myo-inositol 4,5-bisphosphate. ATP + 1-Phosphatidyl-1D-myo-inositol 5-phosphate <=> ADP + 1-Phosphatidyl-D-myo-inositol 4,5-bisphosphate (R05803, EC 2.7.1.149). Catalysed by 1-phosphatidylinositol-5-phosphate 4-kinase: PIP4K2C (112961594), PIP4K2A (112965705), PIP4K2B (112969504).
- (S)-2-Aminobutanoate <=> 2-Oxobutanoate. (S)-2-Aminobutanoate + 2-Oxoglutarate <=> 2-Oxobutanoate + L-Glutamate (R10991, EC 2.6.1.42). Catalysed by branched-chain amino acid aminotransferase: BCAT1.
- (S)-2-Aminobutanoate <=> 2-Oxobutanoate. L-Alanine + 2-Oxobutanoate <=> Pyruvate + (S)-2-Aminobutanoate (R10992, EC 2.6.1.44). Catalysed by alanine-glyoxylate transaminase / (R)-3-amino-2-methylpropionate-pyruvate transaminase: AGXT2.
- (S)-2-Aminobutanoate <=> gamma-L-Glutamyl-L-2-aminobutyrate. ATP + L-Glutamate + (S)-2-Aminobutanoate <=> ADP + Orthophosphate + gamma-L-Glutamyl-L-2-aminobutyrate (R10993, EC 6.3.2.2). Catalysed by glutamate---cysteine ligase catalytic subunit: GCLC; glutamate---cysteine ligase regulatory subunit: GCLM.
- gamma-L-Glutamyl-L-2-aminobutyrate <=> Ophthalmate. ATP + gamma-L-Glutamyl-L-2-aminobutyrate + Glycine <=> ADP + Orthophosphate + Ophthalmate (R10994, EC 6.3.2.3). Catalysed by glutathione synthase: GSS.
- 1-Phosphatidyl-1D-myo-inositol 3,5-bisphosphate <=> 1-Phosphatidyl-1D-myo-inositol 3-phosphate. 1-Phosphatidyl-1D-myo-inositol 3,5-bisphosphate + H2O <=> 1-Phosphatidyl-1D-myo-inositol 3-phosphate + Orthophosphate (R12124, EC 3.1.3.-). Catalysed by phosphatidylinositol 3,5-bisphosphate 5-phosphatase: FIG4 (112969106).
- Polyprenol <=> Dolichol. Dolichol + NADP+ <=> Polyprenol + NADPH + H+ (R12299, EC 1.3.1.94). Catalysed by 3-oxo-5-alpha-steroid 4-dehydrogenase 3 / polyprenol reductase: SRD5A3.
- Dolichol <=> Dolichyl phosphate. CTP + Dolichol <=> CDP + Dolichyl phosphate (R01018, EC 2.7.1.108). Catalysed by dolichol kinase: DOLK (112962985).
- Dolichol <=> Dolichal. Dolichol + NADP+ <=> Dolichal + NADPH + H+ (R13403, EC 1.1.1.441). Catalysed by polyprenol dehydrogenase [NAD(P)H]: DHRSX (112968856).
- Dolichal <=> ditrans,polycis-Polyprenal. Dolichal + NADP+ <=> ditrans,polycis-Polyprenal + NADPH + H+ (R13444, EC 1.3.1.94). Catalysed by 3-oxo-5-alpha-steroid 4-dehydrogenase 3 / polyprenol reductase: SRD5A3.
- C22972 <=> C22966 + Hexadecanoic acid. C22972 + H2O <=> C22966 + Hexadecanoic acid (R12687, EC 3.-.-.-). Catalysed by GPI inositol-deacylase: PGAP1.
- C22966 <=> C22967. C22966 + H2O <=> C22967 + Unsaturated fatty acid (R13395, EC 3.1.1.-). Catalysed by post-GPI attachment to proteins factor 3: PGAP3.
- Daidzin <=> Daidzein. Daidzin + H2O <=> Daidzein + beta-D-Glucose (R13051, EC 3.2.1.21). Catalysed by beta-glucosidase: 112975624; beta-glucosidase: 112972817.
- Type II A antigen <=> III3,IV2Fuca,IV3GalNAca-nLc4-Cer. Type II A antigen + GDP-L-fucose <=> III3,IV2Fuca,IV3GalNAca-nLc4-Cer + GDP (R13173, EC 2.4.1.65). Catalysed by galactoside 3(4)-fucosyltransferase 3: 112972303, 112972318.
- 5alpha-Pregnane-3,20-dione <=> 5alpha-Pregnan-17alpha-ol-3,20-dione. 5alpha-Pregnane-3,20-dione + [Reduced NADPH---hemoprotein reductase] + Oxygen <=> 5alpha-Pregnan-17alpha-ol-3,20-dione + [Oxidized NADPH---hemoprotein reductase] + H2O (R13212, EC 1.14.14.19). Catalysed by steroid 17alpha-monooxygenase / 17alpha-hydroxyprogesterone deacetylase: 112967993.
- (GlcN)1 (Man)3 (EtN)2 (P)2 (protein)1 (Ino-P)1 <=> (GalNAc)1 (GlcN)1 (Man)3 (EtN)2 (P)2 (protein)1 (Ino-P)1. UDP-N-acetyl-D-galactosamine + G13046 <=> UDP + G13350 (R13390). Catalysed by post-GPI attachment to proteins factor 4: PGAP4 (112972342).
- (GalNAc)1 (GlcN)1 (Man)3 (EtN)2 (P)2 (protein)1 (Ino-P)1 <=> (Gal)1 (GalNAc)1 (GlcN)1 (Man)3 (EtN)2 (P)2 (protein)1 (Ino-P)1. UDP-D-galactose + G13350 <=> UDP + G13351 (R13391, EC 2.4.1.62). Catalysed by ganglioside galactosyltransferase: B3GALT4.
- Polyprenol <=> ditrans,polycis-Polyprenal. Polyprenol + NAD+ <=> ditrans,polycis-Polyprenal + NADH + H+ (R13402, EC 1.1.1.441). Catalysed by polyprenol dehydrogenase [NAD(P)H]: DHRSX.
- 21-Deoxycortisol <=> 11beta-Hydroxyandrost-4-ene-3,17-dione. 21-Deoxycortisol + [Reduced NADPH---hemoprotein reductase] + Oxygen <=> 11beta-Hydroxyandrost-4-ene-3,17-dione + Acetate + [Oxidized NADPH---hemoprotein reductase] + H2O (R13460, EC 1.14.14.32). Catalysed by steroid 17alpha-monooxygenase / 17alpha-hydroxyprogesterone deacetylase: 112967993.
- Acyl-[acyl-carrier protein] + Malonyl-[acyl-carrier protein] <=> 3-Oxoacyl-[acyl-carrier protein] + CO2 + Acyl-carrier protein (R02768, EC 2.3.1.179). Catalysed by 3-oxoacyl-[acyl-carrier-protein] synthase II: OXSM.

[Other genes on the map]
- 112962979: cytochrome b-c1 complex subunit Rieske, mitochondrial isoform X1 [K00411; EC 7.1.1.8]
- CYTB (62676582): cytochrome b [K00412]
- 112976668: cytochrome c1, heme protein, mitochondrial [K00413]
- 112970755: cytochrome b-c1 complex subunit 1, mitochondrial isoform X1 [K00414]
- 112974402: cytochrome b-c1 complex subunit 2, mitochondrial [K00415]
- 112975948: cytochrome b-c1 complex subunit 6, mitochondrial [K00416]
- 112963232: cytochrome b-c1 complex subunit 7 isoform X1 [K00417]
- 112971311: cytochrome b-c1 complex subunit 9 [K00419]
- 112969404: cytochrome b-c1 complex subunit 10 [K00420]
- SCD5 (112967372): stearoyl-CoA desaturase 5 [K00507; EC 1.14.19.1]
- SCD (112967516): acyl-CoA desaturase [K00507; EC 1.14.19.1]
- 112960466: galactosylgalactosylxylosylprotein 3-beta-glucuronosyltransferase 1-like [K00735; EC 2.4.1.135]
- B3GAT1 (112968950): galactosylgalactosylxylosylprotein 3-beta-glucuronosyltransferase 1 isoform X1 [K00735; EC 2.4.1.135]
- ST6GAL2 (112974825): beta-galactoside alpha-2,6-sialyltransferase 2 isoform X1 [K00779; EC 2.4.3.1]
- 112963221: LOW QUALITY PROTEIN: potassium-transporting ATPase alpha chain 1-like [K01542; EC 7.2.2.19]
- ATP4B (112960870): potassium-transporting ATPase subunit beta [K01543; EC 7.2.2.19]
- ATP12A (112968934): potassium-transporting ATPase alpha chain 2 [K01544; EC 7.2.2.19]
- GLCE (112963593): D-glucuronyl C5-epimerase isoform X1 [K01793; EC 5.1.3.17]
- ATP8 (62676605): ATP synthase F0 subunit 8 [K02125]
- ATP6 (62676609): ATP synthase F0 subunit 6 [K02126]
- ATP5PB (112971577): ATP synthase F(0) complex subunit B1, mitochondrial isoform X1 [K02127]
- ATP5MC3 (112970762): ATP synthase F(0) complex subunit C3, mitochondrial [K02128]
- ATP5MC2 (112977202): ATP synthase F(0) complex subunit C2, mitochondrial [K02128]
- ATP5ME (112972343): ATP synthase subunit e, mitochondrial [K02129]
- ATP5MF (112974249): ATP synthase subunit f, mitochondrial [K02130]
- ATP5PF (112977181): ATP synthase-coupling factor 6, mitochondrial [K02131]
- ATP5F1A (112977852): ATP synthase subunit alpha, mitochondrial [K02132]
- ATP5F1B (112961788): ATP synthase subunit beta, mitochondrial [K02133; EC 7.1.2.2]
- ATP5F1D (112965607): ATP synthase subunit delta, mitochondrial [K02134]
- ATP5F1E (112974933): ATP synthase subunit epsilon, mitochondrial [K02135]
- ATP5F1C (112978108): ATP synthase subunit gamma, mitochondrial isoform X1 [K02136]
- ATP5PO (112971872): ATP synthase subunit O, mitochondrial [K02137]
- ATP5PD (112977758): ATP synthase subunit d, mitochondrial [K02138]
- ATP5MG (112962057): ATP synthase subunit g, mitochondrial [K02140]
- ATP6V1H (112973437): V-type proton ATPase subunit H isoform X1 [K02144]
- ATP6V1A (112965950): V-type proton ATPase catalytic subunit A isoform X1 [K02145; EC 7.1.2.2]
- 112974578: V-type proton ATPase catalytic subunit A-like [K02145; EC 7.1.2.2]
- ATP6V0D2 (112973027): V-type proton ATPase subunit d 2 [K02146]
- ATP6V0D1 (112973284): V-type proton ATPase subunit d 1 isoform X1 [K02146]
- ATP6V1B1 (112968385): V-type proton ATPase subunit B, kidney isoform [K02147]
- ATP6V1B2 (112973642): V-type proton ATPase subunit B, brain isoform isoform X1 [K02147]
- ATP6V1C1 (112966525): V-type proton ATPase subunit C 1 isoform X1 [K02148]
- ATP6V1C2 (112976410): V-type proton ATPase subunit C 2 isoform X1 [K02148]
- ATP6V1D (112975004): V-type proton ATPase subunit D isoform X1 [K02149]
- ATP6V1E1 (112968313): V-type proton ATPase subunit E 1 isoform X1 [K02150]
- ATP6V1G1 (112962967): V-type proton ATPase subunit G 1 [K02152]
- ATP6V1G3 (112976537): V-type proton ATPase subunit G 3 [K02152]
- 112964180: V-type proton ATPase subunit e 2 [K02153]
- ATP6V0E1 (112964688): V-type proton ATPase subunit e 1 isoform X1 [K02153]
- ATP6V0A2 (112962530): V-type proton ATPase 116 kDa subunit a isoform X1 [K02154]
- ATP6V0A1 (112968718): V-type proton ATPase 116 kDa subunit a isoform X1 [K02154]
- TCIRG1 (112971632): V-type proton ATPase 116 kDa subunit a isoform X1 [K02154]
- ATP6V0A4 (112974678): V-type proton ATPase 116 kDa subunit a [K02154]
- ATP6V0C (112968881): V-type proton ATPase 16 kDa proteolipid subunit [K02155]
- COX1 (62676592): cytochrome c oxidase subunit I [K02256; EC 7.1.1.9]
- 112966946: cytochrome c oxidase assembly protein COX11, mitochondrial [K02258]
- 112965931: cytochrome c oxidase copper chaperone isoform X1 [K02260]
- COX2 (62676598): cytochrome c oxidase subunit II [K02261]
- COX3 (62676611): cytochrome c oxidase subunit III [K02262]
- 112978458: cytochrome c oxidase subunit 4 isoform 1, mitochondrial [K02263]
- 112967283: cytochrome c oxidase subunit 5A, mitochondrial [K02264]
- 112970636: cytochrome c oxidase subunit 6A1, mitochondrial [K02266]
- 112967166: cytochrome c oxidase subunit 6B1-like [K02267]
- 112974146: cytochrome c oxidase subunit 6C [K02268]
- COX7A2L (112969225): cytochrome c oxidase subunit 7A-related protein, mitochondrial isoform X1 [K02270]
- 112972458: cytochrome c oxidase subunit 7A2, mitochondrial [K02270]
- 112975781: cytochrome c oxidase subunit 7B, mitochondrial [K02271]
- 112961499: cytochrome c oxidase subunit 7C, mitochondrial [K02272]
- GNPDA1 (112964893): glucosamine-6-phosphate isomerase 1 isoform X1 [K02564; EC 3.5.99.6]
- GNPDA2 (112970391): glucosamine-6-phosphate isomerase 2 [K02564; EC 3.5.99.6]
- NDST1 (112978156): bifunctional heparan sulfate N-deacetylase/N-sulfotransferase 1 isoform X1 [K02576; EC 3.5.1.-, 2.8.2.8]
- NDST2 (112961009): bifunctional heparan sulfate N-deacetylase/N-sulfotransferase 2 isoform X1 [K02577; EC 3.5.1.-, 2.8.2.8]
- 112973492: bifunctional heparan sulfate N-deacetylase/N-sulfotransferase 3 [K02578; EC 3.5.1.-, 2.8.2.8]
- 112977285: bifunctional heparan sulfate N-deacetylase/N-sulfotransferase 4 [K02579; EC 3.5.1.-, 2.8.2.8]
- SLC33A1 (112961984): acetyl-coenzyme A transporter 1 isoform X1 [K03372; EC 2.3.1.-]
- ATP6V0B (112975987): V-type proton ATPase 21 kDa proteolipid subunit isoform X1 [K03661]
- 112960471: V-type proton ATPase subunit S1-like [K03662]
- ATP6AP1 (112961046): V-type proton ATPase subunit S1 [K03662]
- ST3GAL6 (112970938): type 2 lactosamine alpha-2,3-sialyltransferase isoform X1 [K03792; EC 2.4.3.6]
- NDUFS4 (112964507): NADH dehydrogenase [ubiquinone] iron-sulfur protein 4, mitochondrial [K03937]
- NDUFS5 (112975578): NADH dehydrogenase [ubiquinone] iron-sulfur protein 5 [K03938]
- NDUFS6 (112971803): NADH dehydrogenase [ubiquinone] iron-sulfur protein 6, mitochondrial [K03939]
- NDUFV3 (112968430): NADH dehydrogenase [ubiquinone] flavoprotein 3, mitochondrial isoform X1 [K03944]
- NDUFA2 (112967114): NADH dehydrogenase [ubiquinone] 1 alpha subcomplex subunit 2 [K03946]
- COXFA4 (112971945): cytochrome c oxidase subunit NDUFA4 [K03948]
- NDUFA5 (112960475): NADH dehydrogenase [ubiquinone] 1 alpha subcomplex subunit 5 [K03949]
- NDUFA6 (112967721): NADH dehydrogenase [ubiquinone] 1 alpha subcomplex subunit 6 [K03950]
- NDUFA7 (112967627): NADH dehydrogenase [ubiquinone] 1 alpha subcomplex subunit 7 [K03951]
- NDUFA8 (112964342): NADH dehydrogenase [ubiquinone] 1 alpha subcomplex subunit 8 isoform X1 [K03952]
- NDUFA9 (112962295): NADH dehydrogenase [ubiquinone] 1 alpha subcomplex subunit 9, mitochondrial [K03953]
- 112965687: NADH dehydrogenase [ubiquinone] 1 alpha subcomplex subunit 10, mitochondrial-like [K03954]
- 112973170: NADH dehydrogenase [ubiquinone] 1 alpha subcomplex subunit 10, mitochondrial-like [K03954]
- NDUFAB1 (112975560): acyl carrier protein, mitochondrial [K03955]
- NDUFA11 (112967601): NADH dehydrogenase [ubiquinone] 1 alpha subcomplex subunit 11 [K03956]
- NDUFB1 (112972611): NADH dehydrogenase [ubiquinone] 1 beta subcomplex subunit 1 isoform X1 [K03957]
- NDUFB2 (112974665): NADH dehydrogenase [ubiquinone] 1 beta subcomplex subunit 2, mitochondrial [K03958]
- NDUFB3 (112977333): NADH dehydrogenase [ubiquinone] 1 beta subcomplex subunit 3 [K03959]
- NDUFB4 (112965927): NADH dehydrogenase [ubiquinone] 1 beta subcomplex subunit 4 [K03960]
- NDUFB5 (112963529): NADH dehydrogenase [ubiquinone] 1 beta subcomplex subunit 5, mitochondrial [K03961]
- NDUFB6 (112968899): NADH dehydrogenase [ubiquinone] 1 beta subcomplex subunit 6 [K03962]
- NDUFB8 (112967511): NADH dehydrogenase [ubiquinone] 1 beta subcomplex subunit 8, mitochondrial [K03964]
- NDUFB9 (112972848): NADH dehydrogenase [ubiquinone] 1 beta subcomplex subunit 9 [K03965]
- NDUFB10 (112975377): NADH dehydrogenase [ubiquinone] 1 beta subcomplex subunit 10 [K03966]
- NDUFC1 (112965422): NADH dehydrogenase [ubiquinone] 1 subunit C1, mitochondrial isoform X1 [K03967]
- 112965131: NADH dehydrogenase [ubiquinone] 1 subunit C2-like [K03968]
- GPAA1 (112976658): glycosylphosphatidylinositol anchor attachment 1 protein [K05289]
- PIGK (112976060): GPI-anchor transamidase [K05290]
- PIGS (112960725): GPI transamidase component PIG-S [K05291]
- PIGT (112971421): GPI transamidase component PIG-T isoform X1 [K05292]
- PIGU (112968469): phosphatidylinositol glycan anchor biosynthesis class U protein isoform X1 [K05293]
- 112966553: cytochrome c [K08738]
- 112970720: cytochrome c, somatic-like [K08738]
- B4GALNT3 (112968267): beta-1,4-N-acetylgalactosaminyltransferase 3 [K09656; EC 2.4.1.244]
- B4GALNT4 (112973777): N-acetyl-beta-glucosaminyl-glycoprotein 4-beta-N-acetylgalactosaminyltransferase 1 [K09657; EC 2.4.1.244]
- CHST8 (112963151): carbohydrate sulfotransferase 8 [K09672; EC 2.8.2.-]
- CHST9 (112962739): carbohydrate sulfotransferase 9 [K09673; EC 2.8.2.-]
- CHST10 (112966108): carbohydrate sulfotransferase 10 isoform X1 [K09674; EC 2.8.2.-]
- B3GAT2 (112977538): galactosylgalactosylxylosylprotein 3-beta-glucuronosyltransferase 2 [K10157; EC 2.4.1.135]
- FADS1 (112978023): fatty acid desaturase 1 [K10224; EC 1.14.19.44]
- 112978027: fatty acid desaturase 1-like [K10224; EC 1.14.19.44]
- 112978037: fatty acid desaturase 1-like [K10224; EC 1.14.19.44]
- NDUFA12 (112966198): NADH dehydrogenase [ubiquinone] 1 alpha subcomplex subunit 12 isoform X1 [K11352]
- NDUFA13 (112965628): NADH dehydrogenase [ubiquinone] 1 alpha subcomplex subunit 13 [K11353]
- PDHX (112977232): pyruvate dehydrogenase protein X component, mitochondrial isoform X1 [K13997]
- PFKFB2 (112971567): 6-phosphofructo-2-kinase/fructose-2, 6-bisphosphatase 2 isoform X1 [K19029; EC 2.7.1.105, 3.1.3.46]
- 112972978: 6-phosphofructo-2-kinase/fructose-2, 6-bisphosphatase 4 isoform X1 [K19030; EC 2.7.1.105, 3.1.3.46]

[Modules complete in this genome]
- Steroid hormone biosynthesis, cholesterol => pregnenolone => progesterone (M00107)
- C19/C18-Steroid hormone biosynthesis, pregnenolone => androstenedione => estrone (M00110)
- Serine biosynthesis, glycerate-3P => serine (M00020)
- GABA (gamma-Aminobutyrate) shunt (M00027)
- Thyroid hormone biosynthesis, tyrosine => triiodothyronine/thyroxine (M00043)
- C10-C20 isoprenoid biosynthesis, non-plant eukaryotes (M00367)
- Urea cycle (M00029)
- Methionine degradation (M00035)
- Ubiquinone biosynthesis, eukaryotes, 4-hydroxybenzoate + polyprenyl-PP => ubiquinone (M00128)
- Ascorbate biosynthesis, animals, glucose-1P => ascorbate (M00129)
- Pyrimidine degradation, uracil => beta-alanine, thymine => 3-aminoisobutanoate (M00046)
- Adenine ribonucleotide biosynthesis, IMP => ADP,ATP (M00049)
- Guanine ribonucleotide biosynthesis, IMP => GDP,GTP (M00050)
- Pyrimidine ribonucleotide biosynthesis, UMP => UDP/UTP,CDP/CTP (M00052)
- Inositol phosphate metabolism, PI=> PIP2 => Ins(1,4,5)P3 => Ins(1,3,4,5)P4 (M00130)
- Inositol phosphate metabolism, Ins(1,3,4)P3 => phytate (M00132)
- Polyamine biosynthesis, arginine => ornithine => putrescine (M00134)
- Deoxyribonucleotide biosynthesis, ADP/GDP/CDP/UDP => dATP/dGTP/dCTP/dUTP (M00053)
- Methionine salvage pathway (M00034)
- Leucine degradation, leucine => acetoacetate + acetyl-CoA (M00036)
- beta-Oxidation, acyl-CoA synthesis (M00086)
- GABA biosynthesis, eukaryotes, putrescine => GABA (M00135)
- GPI-anchor biosynthesis, core oligosaccharide (M00065)
- Lactosylceramide biosynthesis (M00066)
- C1-unit interconversion, eukaryotes (M00141)
- NADH:ubiquinone oxidoreductase, mitochondria (M00142)
- N-glycan precursor biosynthesis (M00055)
- Glycosaminoglycan biosynthesis, chondroitin sulfate backbone (M00058)
- Glycosaminoglycan biosynthesis, heparan sulfate backbone (M00059)
- Cysteine biosynthesis, homocysteine + serine => cysteine (M00338)
- Melatonin biosynthesis, animals, tryptophan => serotonin => melatonin (M00037)
- Tryptophan metabolism, tryptophan => kynurenine => 2-aminomuconate (M00038)
- Catecholamine biosynthesis, tyrosine => dopamine => noradrenaline => adrenaline (M00042)
- Tyrosine degradation, tyrosine => homogentisate (M00044)
- Histidine degradation, histidine => N-formiminoglutamate => glutamate (M00045)
- Creatine pathway (M00047)
- NADH dehydrogenase (ubiquinone) Fe-S protein/flavoprotein complex, mitochondria (M00143)
- Succinate dehydrogenase (ubiquinone) (M00148)
- Citrate cycle, first carbon oxidation, oxaloacetate => 2-oxoglutarate (M00010)
- Citrate cycle, second carbon oxidation, 2-oxoglutarate => oxaloacetate (M00011)
- Glycolysis, core module involving three-carbon compounds (M00002)
- Gluconeogenesis, oxaloacetate => fructose-6P (M00003)
- Pentose phosphate pathway (Pentose phosphate cycle) (M00004)
- PRPP biosynthesis, ribose-5P => PRPP (M00005)
- Pentose phosphate pathway, oxidative phase, glucose-6P => ribulose-5P (M00006)
- Glycolysis (Embden-Meyerhof pathway), glucose => pyruvate (M00001)
- Glutathione biosynthesis, glutamate => glutathione (M00118)
- Fatty acid elongation in endoplasmic reticulum (M00415)
- Pentose phosphate pathway, non-oxidative phase, fructose-6P => ribose-5P (M00007)
- Citrate cycle (TCA cycle, Krebs cycle) (M00009)
- Cholecalciferol biosynthesis (M00103)
- Glucuronate pathway (uronate pathway) (M00014)
- Proline biosynthesis, glutamate => proline (M00015)
- Acylglycerol degradation (M00098)
- Sphingosine biosynthesis (M00099)
- Sphingosine degradation (M00100)
- Propanoyl-CoA metabolism, propanoyl-CoA => succinyl-CoA (M00741)
- Cytochrome bc1 complex respiratory unit (M00151)
- UDP-Glc biosynthesis, Glc => UDP-Glc (M00549)
- Betaine biosynthesis, choline => betaine (M00555)
- Glycine cleavage system (M00621)
- Galactose degradation, Leloir pathway, galactose => alpha-D-glucose-1P (M00632)
- UDP-Gal biosynthesis, Gal => UDP-Gal (M00554)
- Sulfoglycolipids biosynthesis, ceramide/1-alkyl-2-acylglycerol => sulfatide/seminolipid (M00067)
- Glycosphingolipid biosynthesis, globo-series, LacCer => Gb4Cer (M00068)
- Glycosphingolipid biosynthesis, ganglio series, LacCer => GT3 (M00069)
- Glycosphingolipid biosynthesis, lacto-series, LacCer => Lc4Cer (M00070)
- Glycosphingolipid biosynthesis, neolacto-series, LacCer => nLc4Cer (M00071)
- N-glycosylation by oligosaccharyltransferase (M00072)
- N-glycan precursor trimming (M00073)
- N-glycan biosynthesis, complex type (M00075)
- Dermatan sulfate degradation (M00076)
- Chondroitin sulfate degradation (M00077)
- F-type ATPase, eukaryotes (M00158)
- Heparan sulfate degradation (M00078)
- Keratan sulfate degradation (M00079)
- Fatty acid biosynthesis, initiation (M00082)
- Fatty acid biosynthesis, elongation (M00083)
- Pyruvate oxidation, pyruvate => acetyl-CoA (M00307)
- Fatty acid elongation in mitochondria (M00085)
- beta-Oxidation (M00087)
- Triacylglycerol biosynthesis (M00089)
- Phosphatidylcholine (PC) biosynthesis, choline => PC (M00090)
- Phosphatidylcholine (PC) biosynthesis, PE => PC (M00091)
- Phosphatidylethanolamine (PE) biosynthesis, ethanolamine => PE (M00092)
- Ceramide biosynthesis (M00094)
- beta-Oxidation, peroxisome, VLCFA (M00861)
- Heme biosynthesis, animals and fungi, glycine => heme (M00868)
- Tetrahydrobiopterin biosynthesis, GTP => BH4 (M00842)
- Arginine biosynthesis, ornithine => arginine (M00844)
- Glycogen degradation, glycogen => glucose-6P (M00855)
- Glycogen biosynthesis, glucose-1P => glycogen/starch (M00854)
- Molybdenum cofactor biosynthesis, GTP => molybdenum cofactor (M00880)
- UDP-GlcNAc biosynthesis, eukaryotes, Fru-6P => UDP-GlcNAc (M00892)
- beta-Oxidation, peroxisome, tri/dihydroxycholestanoyl-CoA => choloyl/chenodeoxycholoyl-CoA (M00862)
- Pyrimidine deoxyribonucleotide biosynthesis, UDP => dTTP (M00938)
- Proline degradation, proline => glutamate (M00970)
- Proline metabolism (M00972)
- Guanine ribonucleotide degradation, GMP => Urate (M00959)
- CMP-Neu5Ac/Neu5Gc biosynthesis, animals, UDP-GlcNAc => CMP-Neu5Ac => CMP-Neu5Gc (M00955)
- Betaine metabolism, animals, betaine => glycine (M00974)
- Adenine ribonucleotide degradation, AMP => Urate (M00958)
- NAD biosynthesis, tryptophan => quinolinate => NAD (M00912)
- GDP-L-Fuc biosynthesis, GDP-Man => GDP-L-Fuc (M01016)
- GPI-anchor remodeling (M00983)
- UDP-GlcNAc biosynthesis, GlcNAc => UDP-GlcNAc (M01003)
- GDP-Man biosynthesis, Man => GDP-Man (M01015)
- GDP-L-Fuc biosynthesis, L-Fuc => GDP-L-Fuc (M01001)
- GDP-Man biosynthesis, Fru-6P => GDP-Man (M01000)
- C19-Steroid hormone biosynthesis, pregnenolone => testosterone => dihydrotestosterone (M00976)
